Tyrosine, Tryptophan, and Phenylalanine Metabolism in Escherichia coli (genome 562.30350)
Subsystem of BiGGr 562_30350, a genome-scale metabolic model of Escherichia coli (genome 562.30350). It holds 24 reactions and 24 genes.
The model file names no subsystems; reactions are grouped by the subsystem or pathway that their identifiers have in BiGG, VMH, KEGG or MetaCyc, so a group may be only a fragment of its pathway.

- D-erythrose 4-phosphate(2-) + H2O + phosphonatoenolpyruvate => 7-phospho-2-dehydro-3-deoxy-D-arabino-heptonate + phosphate in the cytosol. 3-deoxy-D-arabino-heptulosonate 7-phosphate synthetase (EC 2.5.1.54), encoded by FIEJCOKB_01228 or FIEJCOKB_03246 or FIEJCOKB_02183. Rhea 14717.
- 7-phospho-2-dehydro-3-deoxy-D-arabino-heptonate => 3-dehydroquinate + phosphate in the cytosol. 3-dehydroquinate synthase (EC 4.2.3.4), encoded by FIEJCOKB_00333. Rhea 21968.
- 3-dehydroquinate => 3-dehydroshikimate + H2O in the cytosol. 3-dehydroquinate dehydratase, irreversible (EC 4.2.1.10), encoded by FIEJCOKB_02194. Rhea 21096.
- 3-dehydroshikimate + hydron + NADPH(4-) <=> NADP(3-) + shikimate in the cytosol. shikimate dehydrogenase (EC 1.1.1.25, 1.1.1.282), encoded by FIEJCOKB_00436 or FIEJCOKB_02195. Rhea 17737.
- NADP(3-) + (-)-quinic acid => 3-dehydroquinate + 2 hydron + NADPH(4-) in the cytosol. Quinate dehydrogenase (NADP), encoded by FIEJCOKB_02195. Rhea 18425.
- 1-(2-carboxylatophenylamino)-1-deoxy-D-ribulose 5-phosphate(3-) + hydron => (1S,2R)-1-C-(indol-3-yl)glycerol 3-phosphate(2-) + CO2 + H2O in the cytosol. indole-3-glycerol-phosphate synthase (EC 4.1.1.48), encoded by FIEJCOKB_02514. Rhea 23476.
- (1S,2R)-1-C-(indol-3-yl)glycerol 3-phosphate(2-) => glyceraldehyde 3-phosphate(2-) + 3H-indole in the cytosol. tryptophan synthase (indoleglycerol phosphate) (EC 4.1.2.8, 4.2.1.20), encoded by FIEJCOKB_02516 and FIEJCOKB_02515.
- H2O + L-tryptophan zwitterion <=> 3H-indole + ammonium + pyruvate in the cytosol. Tryptophanase (L-tryptophan) (EC 4.1.99.1), encoded by FIEJCOKB_04801.
- 3H-indole + L-serine => H2O + L-tryptophan zwitterion in the cytosol. tryptophan synthase (indole) (EC 4.2.1.122, 4.2.1.20), encoded by FIEJCOKB_02516 and FIEJCOKB_02515.
- (1S,2R)-1-C-(indol-3-yl)glycerol 3-phosphate(2-) + L-serine => glyceraldehyde 3-phosphate(2-) + H2O + L-tryptophan zwitterion in the cytosol. tryptophan synthase (indoleglycerol phosphate) (EC 4.2.1.20), encoded by FIEJCOKB_02516 and FIEJCOKB_02515.
- hydron + prephenate(2-) => CO2 + H2O + keto-phenylpyruvate in the cytosol. prephenate dehydratase (EC 4.2.1.51, 4.2.1.91), encoded by FIEJCOKB_01230.
- 2-oxoglutarate(2-) + L-phenylalanine zwitterion <=> L-glutamate(1-) + keto-phenylpyruvate in the cytosol. phenylalanine transaminase (EC 2.6.1.1, 2.6.1.5, 2.6.1.57), encoded by FIEJCOKB_04425 or FIEJCOKB_02966 or FIEJCOKB_04742. Rhea 25152.
- 2-oxoglutarate(2-) + L-tyrosine <=> 3-(4-hydroxyphenyl)pyruvate + L-glutamate(1-) in the cytosol. tyrosine transaminase (EC 2.6.1.1, 2.6.1.5, 2.6.1.57), encoded by FIEJCOKB_04425 or FIEJCOKB_02966 or FIEJCOKB_04742. Rhea 15093.
- ATP(4-) + shikimate => ADP(3-) + hydron + 3-phosphonatoshikimate(3-) in the cytosol. shikimate kinase (EC 2.7.1.71), encoded by FIEJCOKB_00332 or FIEJCOKB_03593. Rhea 13121.
- phosphonatoenolpyruvate + 3-phosphonatoshikimate(3-) <=> 5-O-(1-carboxylatovinyl)-3-phosphonatoshikimate + phosphate in the cytosol. 3-phosphoshikimate 1-carboxyvinyltransferase (EC 2.5.1.19), encoded by FIEJCOKB_03045. Rhea 21256.
- 5-O-(1-carboxylatovinyl)-3-phosphonatoshikimate => chorismate(2-) + phosphate in the cytosol. chorismate synthase (EC 4.2.3.5), encoded by FIEJCOKB_01467. Rhea 21020.
- chorismate(2-) + L-glutamine => anthranilate + L-glutamate(1-) + hydron + pyruvate in the cytosol. anthranilate synthase (EC 4.1.3.27), encoded by FIEJCOKB_02513 and FIEJCOKB_02512. Rhea 21732.
- anthranilate + 5-O-phosphonato-alpha-D-ribofuranosyl diphosphate(5-) => diphosphate(3-) + N-(5-phosphonato-beta-D-ribosyl)anthranilate in the cytosol. anthranilate phosphoribosyltransferase (EC 2.4.2.18), encoded by FIEJCOKB_02513. Rhea 11768.
- N-(5-phosphonato-beta-D-ribosyl)anthranilate => 1-(2-carboxylatophenylamino)-1-deoxy-D-ribulose 5-phosphate(3-) in the cytosol. phosphoribosylanthranilate isomerase (irreversible) (EC 5.3.1.24), encoded by FIEJCOKB_02514. Rhea 21540.
- acetyl-CoA(4-) + anthranilate => N-acetylanthranilate + coenzyme A(4-) in the cytosol. acetyl-CoA:anthranilate acetyltransferase, encoded by FIEJCOKB_02376. Rhea 28550.
- chorismate(2-) => prephenate(2-) in the cytosol. chorismate mutase (EC 5.4.99.5), encoded by FIEJCOKB_01230 or FIEJCOKB_01229.
- NAD(1-) + prephenate(2-) => 3-(4-hydroxyphenyl)pyruvate + CO2 + NADH(2-) in the cytosol. prephenate dehydrogenase (EC 1.3.1.12), encoded by FIEJCOKB_01229.
- H2O + O(4)-phosphonatotyrosine(2-) => phosphate + L-tyrosine in the periplasm. phospho-L-tyrosine phosphatase (periplasmic), encoded by FIEJCOKB_04415.
- NAD(1-) + (-)-quinic acid => 3-dehydroquinate + 2 hydron + NADH(2-) in the cytosol. Quinate dehydrogenase (EC 1.1.1.24, 1.1.1.282), encoded by FIEJCOKB_02195. Rhea 22364.